One subsystem of JB_bin_12_pep (JianfengLiu1/Biohydrogen_GEMs_iMeta), a genome-scale metabolic model of an organism or community that the file does not name: 3 reactions and 2 genes.
The model file names no subsystems; reactions are grouped by the subsystem or pathway that their identifiers have in BiGG, VMH, KEGG or MetaCyc, so a group may be only a fragment of its pathway.

1. Murein polymerizing transglycosylase
   2 Undecaprenyl-diphospho-N-acetylmuramoyl-(N-acetylglucosamine)-L-ala-D-glu-meso-2,6-diaminopimeloyl-D-ala-D-ala [cytosol] -> 2 H+ [cytosol] + Two linked disacharide pentapeptide murein units (uncrosslinked, middle of chain) [periplasm] + 2 Undecaprenyl diphosphate [cytosol]
   Genes: JB_bin_12_GM001203
   MetaNetX MNXR143249

2. Murein L,D-carboxypeptidase (murein5p5p) (periplasm), EC 3.4.17.13
   H2O + Two linked disacharide pentapeptide murein units (uncrosslinked, middle of chain) -> D-Alanyl-D-alanine + Two linked disacharide pentapeptide and tripeptide murein units (uncrosslinked, middle of chain)  (periplasm)
   MetaNetX MNXR143239

3. Murein D,D-carboxypeptidase (murein5p3p) (periplasm), EC 3.4.16.4
   H2O + Two linked disacharide pentapeptide and tripeptide murein units (uncrosslinked, middle of chain) -> D-Alanine + Two linked disacharide tetrapeptide and tripeptide murein units (uncrosslinked, middle of chain)  (periplasm)
   Genes: JB_bin_12_GM000387
   MetaNetX MNXR143209

Genes: JB_bin_12_GM000387, JB_bin_12_GM001203

Subsystem: Murein Biosynthesis